acMicro-4 (celawson87/reverseEcology): Pantothenate and CoA biosynthesis
Organism: an organism or community that the file does not name
8 reactions and 6 genes.
The model file names no subsystems; reactions are grouped by the subsystem or pathway that their identifiers have in BiGG, VMH, KEGG or MetaCyc, so a group may be only a fragment of its pathway.

reaction | equation | compartment | EC | gene rule | PMID
ATP:pantothenate 4'-phosphotransferase | ATP + PAN ⇌ ADP + 4-phosphopantothenate | cytosol | 2.7.1.33 | acMicro-4_CDS_2061 | -
phosphopantothenate-cysteine ligase | CTP + L-Cysteine + 4-phosphopantothenate → PPi + CMP + (R)-4'-Phosphopantothenoyl-L-cysteine | cytosol | 6.3.2.5 | acMicro-4_CDS_1481 | -
N-[(R)-4'-Phosphopantothenoyl]-L-cysteine carboxy-lyase | H+ + (R)-4'-Phosphopantothenoyl-L-cysteine → CO2 + Phosphopantetheine | cytosol | 4.1.1.36 | acMicro-4_CDS_1481 and acMicro-4_CDS_1481 | -
ATP:pantetheine-4'-phosphate adenylyltransferase | ATP + Phosphopantetheine ⇌ PPi + Dephospho-CoA | cytosol | 2.7.7.3 | acMicro-4_CDS_1776 | -
ATP:dephospho-CoA 3'-phosphotransferase | ATP + Dephospho-CoA → ADP + CoA | cytosol | 2.7.1.24 | acMicro-4_CDS_1456 | -
4 Phosphopantothenate L cysteine ligase | ATP + L-Cysteine + 4-phosphopantothenate → PPi + AMP + (R)-4'-Phosphopantothenoyl-L-cysteine | cytosol | 6.3.2.5, 6.3.2.51 | acMicro-4_CDS_1481 | -
CoA:apo-[acyl-carrier-protein] pantetheinephosphotransferase | CoA + apo-ACP ⇌ Adenosine 3-5-bisphosphate + ACP | cytosol | 2.7.8.-, 2.7.8.7 | acMicro-4_CDS_2063 | -
5,10-Methylenetetrahydrofolate:3-methyl-2-oxobutanoate | H2O + 3-Methyl-2-oxobutanoate + 5-10-Methylenetetrahydrofolate ⇌ Tetrahydrofolate + 2-Dehydropantoate | cytosol | 2.1.2.11 | acMicro-4_CDS_1611 | -

Genes: acMicro-4_CDS_1456, acMicro-4_CDS_1481, acMicro-4_CDS_2061, acMicro-4_CDS_2063, acMicro-4_CDS_1611, acMicro-4_CDS_1776